Transport, extracellular in Lactobacillus johnsonii FI9785
Subsystem of AGORA2 Lactobacillus johnsonii FI9785, a genome-scale metabolic model of Lactobacillus johnsonii FI9785, version 2.01. It holds 140 reactions and 102 genes.
Reactions are grouped by the subsystem they have in other AGORA2 strains.

1. 1,2 diacylglycerol transport (extracellular to cytoplasm, n-C18:0)
   1,2-Diacyl-sn-glycerol (dioctadecanoyl, n-C18:0) [extracellular] -> 1,2-Diacyl-sn-glycerol (dioctadecanoyl, n-C18:0) [cytoplasm]

2. 4-aminobenzoic acid transport via proton symport
   4-Aminobenzoate [extracellular] + proton [extracellular] -> 4-Aminobenzoate [cytoplasm] + proton [cytoplasm]

3. Acetaldehyde Reversible Transport
   Acetaldehyde [extracellular] <-> Acetaldehyde [cytoplasm]

4. N-Acetyl-D-glucosamine transport via PEP:Pyr PTS, EC 2.7.1.69
   N-acetyl-D-glucosamine [extracellular] + Phosphoenolpyruvate [cytoplasm] -> N-acetyl-D-glucosamine 6-phosphate(2-) [cytoplasm] + Pyruvate [cytoplasm]
   Genes: unknown genes and FI9785_RS06320 and unknown gene

5. acetate transporter
   Acetate [extracellular] <-> Acetate [cytoplasm]

6. 2-oxoglutarate reversible transport via symport
   2-Oxoglutarate [extracellular] + proton [extracellular] <-> 2-Oxoglutarate [cytoplasm] + proton [cytoplasm]
   Genes: FI9785_RS02500

7. L-alanyl-L-aspartate transport via ABC system
   L-alanyl-L-aspartate [extracellular] + ATP [cytoplasm] + Water [cytoplasm] -> ADP [cytoplasm] + L-alanyl-L-aspartate [cytoplasm] + proton [cytoplasm] + hydrogenphosphate [cytoplasm]
   Genes: FI9785_RS03240 or FI9785_RS03250 or FI9785_RS03235 or FI9785_RS03260 or FI9785_RS07540 or FI9785_RS03255

8. L-alanyl-L-glutamine transport via ABC system
   L-alanyl-L-glutamine [extracellular] + ATP [cytoplasm] + Water [cytoplasm] -> ADP [cytoplasm] + L-alanyl-L-glutamine [cytoplasm] + proton [cytoplasm] + hydrogenphosphate [cytoplasm]
   Genes: FI9785_RS03240 or FI9785_RS03250 or FI9785_RS03235 or FI9785_RS03260 or FI9785_RS07540 or FI9785_RS03255

9. L-alanyl-L-glutamate transport via ABC system
   L-alanyl-L-glutamate [extracellular] + ATP [cytoplasm] + Water [cytoplasm] -> ADP [cytoplasm] + L-alanyl-L-glutamate [cytoplasm] + proton [cytoplasm] + hydrogenphosphate [cytoplasm]
   Genes: FI9785_RS03240 or FI9785_RS03250 or FI9785_RS03235 or FI9785_RS03255 or FI9785_RS03260 or FI9785_RS07540

10. L-alanylglycine transport via ABC system
   L-alanylglycine [extracellular] + ATP [cytoplasm] + Water [cytoplasm] -> ADP [cytoplasm] + L-alanylglycine [cytoplasm] + proton [cytoplasm] + hydrogenphosphate [cytoplasm]
   Genes: FI9785_RS03240 or FI9785_RS03250 or FI9785_RS03235 or FI9785_RS03255 or FI9785_RS03260 or FI9785_RS07540

11. L-alanyl-L-histidine transport via ABC system
   L-alanyl-L-histidine [extracellular] + ATP [cytoplasm] + Water [cytoplasm] -> ADP [cytoplasm] + L-alanyl-L-histidine [cytoplasm] + proton [cytoplasm] + hydrogenphosphate [cytoplasm]
   Genes: FI9785_RS03240 or FI9785_RS03250 or FI9785_RS03235 or FI9785_RS07540 or FI9785_RS03260 or FI9785_RS03255

12. L-alanyl-L-leucine transport via ABC system
   L-alanyl-L-leucine [extracellular] + ATP [cytoplasm] + Water [cytoplasm] -> ADP [cytoplasm] + L-alanyl-L-leucine [cytoplasm] + proton [cytoplasm] + hydrogenphosphate [cytoplasm]
   Genes: FI9785_RS03240 or FI9785_RS03250 or FI9785_RS03235 or FI9785_RS03255 or FI9785_RS07540 or FI9785_RS03260

13. Transport of Alanine via Pat4
   L-alanine [extracellular] <-> L-alanine [cytoplasm]
   Genes: 633699.4.1479.peg

14. L-alanyl-L-threonine transport via ABC system
   L-alanyl-L-threonine [extracellular] + ATP [cytoplasm] + Water [cytoplasm] -> ADP [cytoplasm] + L-alanyl-L-threonine [cytoplasm] + proton [cytoplasm] + hydrogenphosphate [cytoplasm]
   Genes: FI9785_RS03240 or FI9785_RS03250 or FI9785_RS03235 or FI9785_RS03255 or FI9785_RS07540 or FI9785_RS03260

15. L-alanine transport in via proton symport
   L-alanine [extracellular] + proton [extracellular] -> L-alanine [cytoplasm] + proton [cytoplasm]

16. arbutin transport via PEP:Pyr PTS
   Arbutin [extracellular] + Phosphoenolpyruvate [cytoplasm] -> Arbutin 6-phosphate [cytoplasm] + Pyruvate [cytoplasm]
   Genes: FI9785_RS06320 and unknown genes

17. L-arabinose transport via ABC system, EC 3.6.3.17
   L-arabinose [extracellular] + ATP [cytoplasm] + Water [cytoplasm] -> ADP [cytoplasm] + L-arabinose [cytoplasm] + proton [cytoplasm] + hydrogenphosphate [cytoplasm]
   Genes: FI9785_RS01095

18. L-arginine transport via ABC system, EC 3.6.3.21
   L-arginine [extracellular] + ATP [cytoplasm] + Water [cytoplasm] -> ADP [cytoplasm] + L-arginine [cytoplasm] + proton [cytoplasm] + hydrogenphosphate [cytoplasm]
   Genes: 633699.4.567_30.peg

19. L-asparagine reversible transport via proton symport
   L-asparagine [extracellular] + proton [extracellular] <-> L-asparagine [cytoplasm] + proton [cytoplasm]

20. L-aspartate reversible transport via proton symport
   L-aspartate [extracellular] + proton [extracellular] <-> L-aspartate [cytoplasm] + proton [cytoplasm]

21. Bile acid transport, cholate
   Cholate [extracellular] + proton [extracellular] <-> Cholate [cytoplasm] + proton [cytoplasm]

22. Bile acid transport, chenodeoxycholate
   chenodeoxycholate [extracellular] + proton [extracellular] <-> chenodeoxycholate [cytoplasm] + proton [cytoplasm]

23. Calcium transport via proton antiport, irreversible
   calcium(2+) [extracellular] + proton [cytoplasm] -> calcium(2+) [cytoplasm] + proton [extracellular]

24. cadmium transport out via ABC system, EC 3.6.3.3, 3.6.3.46
   ATP [cytoplasm] + Cadmium [cytoplasm] + Water [cytoplasm] -> ADP [cytoplasm] + Cadmium [extracellular] + proton [cytoplasm] + hydrogenphosphate [cytoplasm]
   Genes: FI9785_RS08220 or FI9785_RS08485 or FI9785_RS06745

25. cadmium transport out via antiport, reversible
   Cadmium [cytoplasm] + proton [extracellular] + potassium [extracellular] <-> Cadmium [extracellular] + proton [cytoplasm] + potassium [cytoplasm]
   Genes: FI9785_RS01650

26. potassium transport via uniport reversible (facilitated diffusion)
   potassium [extracellular] <-> potassium [cytoplasm]

27. Zinc transport out via antiport
   proton [extracellular] + potassium [extracellular] + Zinc [cytoplasm] <-> proton [cytoplasm] + potassium [cytoplasm] + Zinc [extracellular]
   Genes: FI9785_RS01650

28. zinc transport via ABC system, EC 3.6.3.5
   ATP [cytoplasm] + Water [cytoplasm] + Zinc [extracellular] -> ADP [cytoplasm] + proton [cytoplasm] + hydrogenphosphate [cytoplasm] + Zinc [cytoplasm]
   Genes: FI9785_RS07745 and (FI9785_RS07755 or FI9785_RS05925) and FI9785_RS07750

29. cellobiose transport via PEPPyr PTS
   cellobiose [extracellular] + Phosphoenolpyruvate [cytoplasm] -> 6-Phospho-beta-D-glucosyl-(1,4)-D-glucose [cytoplasm] + Pyruvate [cytoplasm]
   Genes: (FI9785_RS00970 and (FI9785_RS08155 or FI9785_RS00980 or FI9785_RS02865 or FI9785_RS08360 or FI9785_RS00945)) or FI9785_RS00975 or FI9785_RS08800

30. L-cysteinylglycine transport via ABC system
   ATP [cytoplasm] + L-cysteinylglycine [extracellular] + Water [cytoplasm] -> ADP [cytoplasm] + L-cysteinylglycine [cytoplasm] + proton [cytoplasm] + hydrogenphosphate [cytoplasm]
   Genes: FI9785_RS03240 or FI9785_RS03250 or FI9785_RS03235 or FI9785_RS03255 or FI9785_RS07540 or FI9785_RS03260

31. CO2 Transporter via Diffusion
   Carbon dioxide [extracellular] <-> Carbon dioxide [cytoplasm]

32. cobalt transport in/out via permease (no H+)
   Co2+ [cytoplasm] <-> Co2+ [extracellular]
   Genes: FI9785_RS00050

33. L-cysteine reversible transport via proton symport
   L-cysteine [extracellular] + proton [extracellular] <-> L-cysteine [cytoplasm] + proton [cytoplasm]

34. D-Alanine Transport via Proton Symport
   D-alanine [extracellular] + proton [extracellular] <-> D-alanine [cytoplasm] + proton [cytoplasm]
   Genes: FI9785_RS07125 or FI9785_RS00485 or ((FI9785_RS00485 or FI9785_RS07125) and unknown gene)

35. Deoxycholate exporter
   deoxycholic acid [cytoplasm] + proton [cytoplasm] <-> deoxycholic acid [extracellular] + proton [extracellular]

36. Dextrin uptake via ABC transporter
   ATP [cytoplasm] + Dextrin [extracellular] + Water [cytoplasm] -> ADP [cytoplasm] + Dextrin [cytoplasm] + proton [cytoplasm] + hydrogenphosphate [cytoplasm]

37. Deoxyribose transport via ABC system
   ATP [cytoplasm] + 2-deoxy-D-ribose [extracellular] + Water [cytoplasm] -> ADP [cytoplasm] + 2-deoxy-D-ribose [cytoplasm] + proton [cytoplasm] + hydrogenphosphate [cytoplasm]
   Genes: FI9785_RS04330 and unknown genes

38. d_Serine transport via proton symport
   proton [extracellular] + D-serine [extracellular] <-> proton [cytoplasm] + D-serine [cytoplasm]
   Genes: FI9785_RS07125 or FI9785_RS00485

39. D-Lactate Transport via Proton Symport
   proton [extracellular] + D-lactate [extracellular] <-> proton [cytoplasm] + D-lactate [cytoplasm]

40. ethanol reversible transport via proton symport
   Ethanol [extracellular] + proton [extracellular] <-> Ethanol [cytoplasm] + proton [cytoplasm]

41. iron (III) transport via ABC system, EC 3.6.3.30
   ATP [cytoplasm] + Fe3+ [extracellular] + Water [cytoplasm] -> ADP [cytoplasm] + Fe3+ [cytoplasm] + proton [cytoplasm] + hydrogenphosphate [cytoplasm]

42. formate transport via diffusion
   Formate [extracellular] <-> Formate [cytoplasm]

43. D-fructose transport via PEP:Pyr PTS
   D-Fructose [extracellular] + Phosphoenolpyruvate [cytoplasm] -> D-Fructose 1-phosphate [cytoplasm] + Pyruvate [cytoplasm]
   Genes: unknown gene and FI9785_RS07775 and FI9785_RS06320 and FI9785_RS07775 and FI9785_RS07775

44. Galactitol transport via PEP:Pyr PTS
   galactitol [extracellular] + Phosphoenolpyruvate [cytoplasm] -> Galactitol 1-phosphate [cytoplasm] + Pyruvate [cytoplasm]
   Genes: FI9785_RS06320 and unknown gene and (FI9785_RS08295 or FI9785_RS08290) and unknown genes

45. D-galactose transport via ABC system, EC 3.6.3.17
   ATP [cytoplasm] + D-Galactose [extracellular] + Water [cytoplasm] -> ADP [cytoplasm] + D-Galactose [cytoplasm] + proton [cytoplasm] + hydrogenphosphate [cytoplasm]

46. D-glucosamine transport via PEP:Pyr PTS
   D-Glucosamine [extracellular] + Phosphoenolpyruvate [cytoplasm] -> D-Glucosamine 6-phosphate [cytoplasm] + Pyruvate [cytoplasm]
   Genes: unknown gene and FI9785_RS06320

47. D-glucose transport via ABC system, EC 3.6.3.17
   ATP [cytoplasm] + D-glucose [extracellular] + Water [cytoplasm] -> ADP [cytoplasm] + D-glucose [cytoplasm] + proton [cytoplasm] + hydrogenphosphate [cytoplasm]
   Genes: FI9785_RS01095

48. D-glucose transport via PEP:Pyr PTS
   D-glucose [extracellular] + Phosphoenolpyruvate [cytoplasm] -> D-Glucose 6-phosphate [cytoplasm] + Pyruvate [cytoplasm]
   Genes: unknown genes and FI9785_RS06320 and unknown genes

49. L-glutamate transport via proton symport, reversible
   L-glutamate [extracellular] + proton [extracellular] <-> L-glutamate [cytoplasm] + proton [cytoplasm]

50. Glycyl-L-asparagine transport via ABC system
   ATP [cytoplasm] + Glycyl-L-asparagine [extracellular] + Water [cytoplasm] -> ADP [cytoplasm] + Glycyl-L-asparagine [cytoplasm] + proton [cytoplasm] + hydrogenphosphate [cytoplasm]
   Genes: FI9785_RS03240 or FI9785_RS03250 or FI9785_RS03235 or FI9785_RS03255 or FI9785_RS03260 or FI9785_RS07540

51. Glycyl-L-aspartate transport via ABC system
   ATP [cytoplasm] + Glycyl-L-aspartate [extracellular] + Water [cytoplasm] -> ADP [cytoplasm] + Glycyl-L-aspartate [cytoplasm] + proton [cytoplasm] + hydrogenphosphate [cytoplasm]
   Genes: FI9785_RS03240 or FI9785_RS03250 or FI9785_RS03235 or FI9785_RS03255 or FI9785_RS07540 or FI9785_RS03260

52. Glycine betaine transport via ABC system
   ATP [cytoplasm] + glycine betaine [extracellular] + Water [cytoplasm] -> ADP [cytoplasm] + glycine betaine [cytoplasm] + proton [cytoplasm] + hydrogenphosphate [cytoplasm]
   Genes: FI9785_RS02910 or FI9785_RS02915

53. sn-Glycerol 3-phosphate transport via ABC system, EC 3.6.3.20
   ATP [cytoplasm] + Glycerol 3-phosphate [extracellular] + Water [cytoplasm] -> ADP [cytoplasm] + Glycerol 3-phosphate [cytoplasm] + proton [cytoplasm] + hydrogenphosphate [cytoplasm]
   Genes: FI9785_RS01965 or FI9785_RS07415 or FI9785_RS07425

54. Gly-Cys ABC transporter
   ATP [cytoplasm] + Gly-Cys [extracellular] + Water [cytoplasm] -> ADP [cytoplasm] + Gly-Cys [cytoplasm] + proton [cytoplasm] + hydrogenphosphate [cytoplasm]
   Genes: FI9785_RS03240 or FI9785_RS03250 or FI9785_RS03235 or FI9785_RS07540 or FI9785_RS03260 or FI9785_RS03255

55. Glycerol Transport via Channel
   Glycerol [cytoplasm] <-> Glycerol [extracellular]
   Genes: FI9785_RS02375

56. Glycyl-L-glutamine transport via ABC system
   ATP [cytoplasm] + Glycyl-L-glutamine [extracellular] + Water [cytoplasm] -> ADP [cytoplasm] + Glycyl-L-glutamine [cytoplasm] + proton [cytoplasm] + hydrogenphosphate [cytoplasm]
   Genes: FI9785_RS03240 or FI9785_RS03250 or FI9785_RS03235 or FI9785_RS07540 or FI9785_RS03260 or FI9785_RS03255

57. Glycyl-L-glutamate transport via ABC system
   ATP [cytoplasm] + Glycyl-L-glutamate [extracellular] + Water [cytoplasm] -> ADP [cytoplasm] + Glycyl-L-glutamate [cytoplasm] + proton [cytoplasm] + hydrogenphosphate [cytoplasm]
   Genes: FI9785_RS03240 or FI9785_RS03250 or FI9785_RS03235 or FI9785_RS03260 or FI9785_RS07540 or FI9785_RS03255

58. Transport of Glycylleucine by the Apical Pept1 Amino Acid Transporters
   Glycylleucine [extracellular] + proton [extracellular] -> Glycylleucine [cytoplasm] + proton [cytoplasm]
   Genes: FI9785_RS03240 or FI9785_RS03250 or FI9785_RS03235 or FI9785_RS03260 or FI9785_RS07540 or FI9785_RS03255

59. Glycyl-L-methionine transport via ABC system
   ATP [cytoplasm] + Glycyl-L-methionine [extracellular] + Water [cytoplasm] -> ADP [cytoplasm] + Glycyl-L-methionine [cytoplasm] + proton [cytoplasm] + hydrogenphosphate [cytoplasm]
   Genes: FI9785_RS03240 or FI9785_RS03250 or FI9785_RS03235 or FI9785_RS07540 or FI9785_RS03260 or FI9785_RS03255

60. Glycyl-L-phenylalanine transport via ABC system
   ATP [cytoplasm] + Glycylphenylalanine [extracellular] + Water [cytoplasm] -> ADP [cytoplasm] + Glycylphenylalanine [cytoplasm] + proton [cytoplasm] + hydrogenphosphate [cytoplasm]
   Genes: FI9785_RS03240 or FI9785_RS03250 or FI9785_RS03235 or FI9785_RS03255 or FI9785_RS07540 or FI9785_RS03260

61. Glycyl-L-proline transport via ABC system
   ATP [cytoplasm] + Glycylproline [extracellular] + Water [cytoplasm] -> ADP [cytoplasm] + Glycylproline [cytoplasm] + proton [cytoplasm] + hydrogenphosphate [cytoplasm]
   Genes: FI9785_RS03240 or FI9785_RS03250 or FI9785_RS03235 or FI9785_RS03255 or FI9785_RS07540 or FI9785_RS03260

62. Glycyl-L-tyrosine transport via ABC system
   ATP [cytoplasm] + Glycyl-L-tyrosine [extracellular] + Water [cytoplasm] -> ADP [cytoplasm] + Glycyl-L-tyrosine [cytoplasm] + proton [cytoplasm] + hydrogenphosphate [cytoplasm]
   Genes: FI9785_RS03240 or FI9785_RS03250 or FI9785_RS03235 or FI9785_RS03255 or FI9785_RS07540 or FI9785_RS03260

63. Glycine Reversible Transport via Proton Symport
   Glycine [extracellular] + proton [extracellular] <-> Glycine [cytoplasm] + proton [cytoplasm]
   Genes: 633699.4.1479_7.peg

64. H2O Transport via Diffusion
   Water [extracellular] <-> Water [cytoplasm]

65. Heme transport via ABC system, EC 3.6.3.41
   ATP [cytoplasm] + Water [cytoplasm] + Protoheme [extracellular] -> ADP [cytoplasm] + proton [cytoplasm] + Protoheme [cytoplasm] + hydrogenphosphate [cytoplasm]

66. Mercury (Hg+2) ABC transporter
   ATP [cytoplasm] + Water [cytoplasm] + Hg2+ [cytoplasm] -> ADP [cytoplasm] + proton [cytoplasm] + Hg2+ [extracellular] + hydrogenphosphate [cytoplasm]
   Genes: FI9785_RS08220 or FI9785_RS06745 or FI9785_RS08485

67. Transport of L-Histidine by Y+ Transporter
   L-histidine [cytoplasm] <-> L-histidine [extracellular]
   Genes: 633699.4.1649_16.peg or 633699.4.1650_16.peg

68. Hydroxymethylpyrimidine transport via ABC
   4-Amino-5-hydroxymethyl-2-methylpyrimidine [extracellular] + ATP [cytoplasm] + Water [cytoplasm] -> 4-Amino-5-hydroxymethyl-2-methylpyrimidine [cytoplasm] + ADP [cytoplasm] + proton [cytoplasm] + hydrogenphosphate [cytoplasm]
   Genes: 633699.4.67_28.peg or 633699.4.68_29.peg or 633699.4.69_26.peg

69. Hypoxanthine Transport
   Hypoxanthine [extracellular] <-> Hypoxanthine [cytoplasm]
   Genes: FI9785_RS08445 or FI9785_RS08425 or FI9785_RS08435

70. L-isoleucine reversible transport via proton symport
   proton [extracellular] + L-isoleucine [extracellular] <-> proton [cytoplasm] + L-isoleucine [cytoplasm]
   Genes: FI9785_RS00250 or FI9785_RS04795

71. Transport of L-Isoleucine  via Sodium Symport
   L-isoleucine [extracellular] + Sodium [extracellular] -> L-isoleucine [cytoplasm] + Sodium [cytoplasm]
   Genes: 633699.4.53_27.peg or 633699.4.999_27.peg

72. inosine transport in via proton symport, irreversible
   proton [extracellular] + Inosine [extracellular] -> proton [cytoplasm] + Inosine [cytoplasm]

73. Lactose transport via PEP:Pyr PTS, EC 2.8.3.1
   Lactose [extracellular] + Phosphoenolpyruvate [cytoplasm] -> Lactose 6-phosphate [cytoplasm] + Pyruvate [cytoplasm]
   Genes: FI9785_RS02480 or FI9785_RS02475 or FI9785_RS02480

74. L-leucine reversible transport via proton symport
   proton [extracellular] + L-leucine [extracellular] <-> proton [cytoplasm] + L-leucine [cytoplasm]
   Genes: FI9785_RS00250 or FI9785_RS04795

75. Transport of L-Leucine via Sodium Symport
   L-leucine [extracellular] + Sodium [extracellular] -> L-leucine [cytoplasm] + Sodium [cytoplasm]
   Genes: 633699.4.53_27.peg or 633699.4.999_27.peg

76. L-lysine reversible transport via proton symport
   proton [extracellular] + L-lysine [extracellular] <-> proton [cytoplasm] + L-lysine [cytoplasm]
   Genes: 633699.4.84_25.peg or 633699.4.85_27.peg

77. L-Lactate Reversible Transport via Proton Symport
   proton [extracellular] + L-lactate [extracellular] <-> proton [cytoplasm] + L-lactate [cytoplasm]
   Genes: FI9785_RS07740

78. na1[c]/malate symporter
   L-malate [extracellular] + Sodium [extracellular] <-> L-malate [cytoplasm] + Sodium [cytoplasm]
   Genes: FI9785_RS02500

79. L-malate reversible transport via proton symport
   proton [extracellular] + L-malate [extracellular] <-> proton [cytoplasm] + L-malate [cytoplasm]
   Genes: FI9785_RS02500

80. maltohexaose transport via ABC system
   ATP [cytoplasm] + Water [cytoplasm] + Maltohexaose [extracellular] -> ADP [cytoplasm] + proton [cytoplasm] + Maltohexaose [cytoplasm] + hydrogenphosphate [cytoplasm]
   Genes: FI9785_RS01105 or FI9785_RS01110 or FI9785_RS01100

81. Maltotriose transport via ABC system, EC 3.6.3
   ATP [cytoplasm] + Water [cytoplasm] + maltotriose [extracellular] -> ADP [cytoplasm] + proton [cytoplasm] + maltotriose [cytoplasm] + hydrogenphosphate [cytoplasm]
   Genes: FI9785_RS01110 and unknown gene and FI9785_RS01105 and FI9785_RS01100

82. maltose transport via ABC system, EC 3.6.3.19
   ATP [cytoplasm] + Water [cytoplasm] + Maltose [extracellular] -> ADP [cytoplasm] + proton [cytoplasm] + Maltose [cytoplasm] + hydrogenphosphate [cytoplasm]
   Genes: FI9785_RS01095 or (FI9785_RS01110 and FI9785_RS01100 and FI9785_RS01105)

83. maltose transport via PEP:Pyr PTS
   Maltose [extracellular] + Phosphoenolpyruvate [cytoplasm] -> Maltose 6-phosphate [cytoplasm] + Pyruvate [cytoplasm]
   Genes: unknown gene and FI9785_RS06320 and unknown genes

84. mannotriose transport via ABC transporter
   ATP [cytoplasm] + Water [cytoplasm] + mannotriose (beta-1,4) [extracellular] -> ADP [cytoplasm] + proton [cytoplasm] + mannotriose (beta-1,4) [cytoplasm] + hydrogenphosphate [cytoplasm]

85. D-mannose transport via PEP:Pyr PTS
   D-Mannose [extracellular] + Phosphoenolpyruvate [cytoplasm] -> D-Mannose 6-phosphate [cytoplasm] + Pyruvate [cytoplasm]
   Genes: FI9785_RS07525 or FI9785_RS08095 or (unknown gene and (FI9785_RS08105 or FI9785_RS00580) and (FI9785_RS08100 or FI9785_RS07530) and FI9785_RS06320 and FI9785_RS08105)

86. L-methionyl-L-alanine transport via ABC system
   ATP [cytoplasm] + Water [cytoplasm] + L-methionyl-L-alanine [extracellular] -> ADP [cytoplasm] + proton [cytoplasm] + L-methionyl-L-alanine [cytoplasm] + hydrogenphosphate [cytoplasm]
   Genes: FI9785_RS03240 or FI9785_RS03250 or FI9785_RS03235 or FI9785_RS03260 or FI9785_RS07540 or FI9785_RS03255

87. D-methionine transport via ABC system
   ATP [cytoplasm] + Water [cytoplasm] + D-Methionine [extracellular] -> ADP [cytoplasm] + proton [cytoplasm] + D-Methionine [cytoplasm] + hydrogenphosphate [cytoplasm]
   Genes: unknown gene and FI9785_RS03815 and FI9785_RS03825

88. L-methionine S-oxide transport via ABC system
   ATP [cytoplasm] + Water [cytoplasm] + L-Methionine Sulfoxide [extracellular] -> ADP [cytoplasm] + proton [cytoplasm] + L-Methionine Sulfoxide [cytoplasm] + hydrogenphosphate [cytoplasm]
   Genes: unknown gene and FI9785_RS03825 and FI9785_RS03815

89. L-methionine R-oxide transport via ABC system
   ATP [cytoplasm] + Water [cytoplasm] + L-methionine-R-sulfoxide [extracellular] -> ADP [cytoplasm] + proton [cytoplasm] + L-methionine-R-sulfoxide [cytoplasm] + hydrogenphosphate [cytoplasm]
   Genes: FI9785_RS03815 and FI9785_RS03825 and unknown gene

90. L-methionine transport via ABC system
   ATP [cytoplasm] + Water [cytoplasm] + L-methionine [extracellular] -> ADP [cytoplasm] + proton [cytoplasm] + L-methionine [cytoplasm] + hydrogenphosphate [cytoplasm]
   Genes: 633699.4.1426_26.peg or 633699.4.1427_27.peg or 633699.4.1428_28.peg or 633699.4.785_25.peg or 633699.4.786_23.peg or 633699.4.787_24.peg

91. Menaquinone secretion (menaquinone 7)
   Menaquinone 7 [extracellular] -> Menaquinone 7 [cytoplasm]

92. mannitol transport via PEP:Pyr PTS
   D-Mannitol [extracellular] + Phosphoenolpyruvate [cytoplasm] -> D-Mannitol 1-phosphate [cytoplasm] + Pyruvate [cytoplasm]
   Genes: unknown genes and FI9785_RS06320 and unknown genes

93. manganese transport in via proton symport
   proton [extracellular] + Mn2+ [extracellular] -> proton [cytoplasm] + Mn2+ [cytoplasm]

94. Nicotinic acid transport by proton symport reversible
   proton [cytoplasm] + Nicotinate [cytoplasm] <-> proton [extracellular] + Nicotinate [extracellular]

95. sodium transport out via proton antiport
   proton [extracellular] + Sodium [cytoplasm] -> proton [cytoplasm] + Sodium [extracellular]
   Genes: FI9785_RS00795 or FI9785_RS08225 or (WP_012846560.1 and (FI9785_RS08225 or FI9785_RS00795))

96. Transport of Ammonium ion, EC 3.2.1.18
   Ammonium [extracellular] <-> Ammonium [cytoplasm]

97. O2 transport in via diffusion
   O2 [extracellular] -> O2 [cytoplasm]

98. Lead (Pb+2) ABC transporter
   ATP [cytoplasm] + Water [cytoplasm] + Lead [cytoplasm] -> ADP [cytoplasm] + proton [cytoplasm] + Lead [extracellular] + hydrogenphosphate [cytoplasm]
   Genes: FI9785_RS08220 or FI9785_RS08485 or FI9785_RS06745

99. L-phenylalanine reversible transport via proton symport
   proton [extracellular] + L-phenylalanine [extracellular] <-> proton [cytoplasm] + L-phenylalanine [cytoplasm]

100. phosphate transport via ABC system, EC 3.6.3.27
   ATP [cytoplasm] + Water [cytoplasm] + hydrogenphosphate [extracellular] -> ADP [cytoplasm] + proton [cytoplasm] + 2 hydrogenphosphate [cytoplasm]
   Genes: FI9785_RS02745 and FI9785_RS02735 and (FI9785_RS02750 or FI9785_RS02755) and FI9785_RS02740

101. Pantothenate transport via ECF transporter
   ATP [cytoplasm] + Water [cytoplasm] + (R)-Pantothenate [extracellular] -> ADP [cytoplasm] + proton [cytoplasm] + hydrogenphosphate [cytoplasm] + (R)-Pantothenate [cytoplasm]
   Genes: 633699.4.1441.peg

102. L-proline transport via ABC system
   ATP [cytoplasm] + Water [cytoplasm] + L-proline [extracellular] -> ADP [cytoplasm] + proton [cytoplasm] + hydrogenphosphate [cytoplasm] + L-proline [cytoplasm]
   Genes: FI9785_RS02910 or FI9785_RS02915

103. Putrescine-ABC transport, EC 3.6.3.31
   ATP [cytoplasm] + Water [cytoplasm] + Putrescine [extracellular] -> ADP [cytoplasm] + proton [cytoplasm] + hydrogenphosphate [cytoplasm] + Putrescine [cytoplasm]
   Genes: FI9785_RS05980 and FI9785_RS05975 and unknown genes and FI9785_RS05990 and FI9785_RS05985

104. Pyridoxine transport via ECF transporter
   ATP [cytoplasm] + Water [cytoplasm] + Pyridoxine [extracellular] -> ADP [cytoplasm] + proton [cytoplasm] + hydrogenphosphate [cytoplasm] + Pyridoxine [cytoplasm]
   Genes: 633699.4.633_17.peg

105. Ubiquinone-8 uptake via ABC transporter
   ATP [cytoplasm] + Water [cytoplasm] + Ubiquinone-8 [extracellular] -> ADP [cytoplasm] + proton [cytoplasm] + hydrogenphosphate [cytoplasm] + Ubiquinone-8 [cytoplasm]

106. riboflavin transport in via proton symport reversible
   proton [extracellular] + Riboflavin [extracellular] <-> proton [cytoplasm] + Riboflavin [cytoplasm]
   Genes: FI9785_RS05040

107. Riboflavin Transport (ATP Dependent)
   ATP [cytoplasm] + Water [cytoplasm] + Riboflavin [extracellular] -> ADP [cytoplasm] + proton [cytoplasm] + hydrogenphosphate [cytoplasm] + Riboflavin [cytoplasm]
   Genes: 633699.4.1046.peg

108. salicin transport via PEP:Pyr PTS
   Phosphoenolpyruvate [cytoplasm] + Salicin [extracellular] -> Pyruvate [cytoplasm] + Salicin 6-phosphate [cytoplasm]
   Genes: unknown genes and FI9785_RS06320 and unknown gene

109. D sorbitol transport via PEPPyr PTS
   Phosphoenolpyruvate [cytoplasm] + D-glucitol [extracellular] -> Pyruvate [cytoplasm] + D-Sorbitol 6-phosphate [cytoplasm]
   Genes: FI9785_RS06260 and unknown genes and FI9785_RS06320 and unknown gene

110. L-serine reversible transport via proton symport
   proton [extracellular] + L-serine [extracellular] <-> proton [cytoplasm] + L-serine [cytoplasm]
   Genes: FI9785_RS00485 or FI9785_RS07125

111. sulfate transport in via proton symport
   proton [extracellular] + sulfate [extracellular] <-> proton [cytoplasm] + sulfate [cytoplasm]

112. spermidine transport via ABC system, EC 3.6.3.31
   ATP [cytoplasm] + Water [cytoplasm] + Spermidine [extracellular] -> ADP [cytoplasm] + proton [cytoplasm] + hydrogenphosphate [cytoplasm] + Spermidine [cytoplasm]
   Genes: FI9785_RS05980 and FI9785_RS05975 and unknown genes and FI9785_RS05985 and FI9785_RS05990 and unknown gene

113. stachyose transport via ABC system (import)
   ATP [cytoplasm] + Water [cytoplasm] + Stachyose [extracellular] -> ADP [cytoplasm] + proton [cytoplasm] + hydrogenphosphate [cytoplasm] + Stachyose [cytoplasm]

114. succinate transport via proton symport
   proton [extracellular] + Succinate [extracellular] <-> proton [cytoplasm] + Succinate [cytoplasm]

115. sucrose transport via PEP:Pyr PTS, EC 2.7.1.69
   Phosphoenolpyruvate [cytoplasm] + Sucrose [extracellular] -> Pyruvate [cytoplasm] + Sucrose 6-phosphate [cytoplasm]
   Genes: (FI9785_RS02515 or FI9785_RS08025) and unknown gene and FI9785_RS06320 and (FI9785_RS02515 or FI9785_RS08025)

116. L-threonine reversible transport via proton symport
   proton [extracellular] + L-threonine [extracellular] <-> proton [cytoplasm] + L-threonine [cytoplasm]

117. trehalose transport via PEP:Pyr PTS, EC 2.7.1.69
   Phosphoenolpyruvate [cytoplasm] + Trehalose [extracellular] -> Pyruvate [cytoplasm] + alpha,alpha-Trehalose 6-phosphate [cytoplasm]
   Genes: unknown genes and FI9785_RS06320 and unknown gene

118. L-tryptophan reversible transport via proton symport
   proton [extracellular] + L-tryptophan [extracellular] <-> proton [cytoplasm] + L-tryptophan [cytoplasm]

119. L-tyrosine reversible transport via proton symport
   proton [extracellular] + L-tyrosine [extracellular] <-> proton [cytoplasm] + L-tyrosine [cytoplasm]

120. uracil transport in via proton symport
   proton [extracellular] + uracil [extracellular] -> proton [cytoplasm] + uracil [cytoplasm]
   Genes: FI9785_RS02425

121. Urea Transport via Facilitate Diffusion
   Urea [extracellular] <-> Urea [cytoplasm]

122. L-valine reversible transport via proton symport
   proton [extracellular] + L-valine [extracellular] <-> proton [cytoplasm] + L-valine [cytoplasm]
   Genes: FI9785_RS00250 or FI9785_RS04795

123. L-Valine Transport in via Sodium Symport
   Sodium [extracellular] + L-valine [extracellular] -> Sodium [cytoplasm] + L-valine [cytoplasm]
   Genes: 633699.4.53_27.peg or 633699.4.999_27.peg

124. xanthine transport in via proton symport
   proton [extracellular] + Xanthine [extracellular] <-> proton [cytoplasm] + Xanthine [cytoplasm]
   Genes: 633699.4.239.peg

125. Major Facilitator(MFS) TCDB:2.A.1.14.6
   Chloride [extracellular] <-> Chloride [cytoplasm]

126. 7-Aminoclonazepam transport, reversible, hypothetical reaction
   7-Aminoclonazepam [extracellular] <-> 7-Aminoclonazepam [cytoplasm]

127. 7-Amino Nitrozepam transport, reversible, hypothetical reaction
   7-Amino Nitrozepam [extracellular] <-> 7-Amino Nitrozepam [cytoplasm]

128. Chloramphenicol transport, reversible, hypothetical reaction
   Chloramphenicol [extracellular] <-> Chloramphenicol [cytoplasm]

129. Clonazepam transport, reversible, hypothetical reaction
   Clonazepam [extracellular] <-> Clonazepam [cytoplasm]

130. Transport of 1,4-Dihydroxy-2-naphthoate, hypothetical reaction
   1,4-Dihydroxy-2-naphthoate [extracellular] <-> 1,4-Dihydroxy-2-naphthoate [cytoplasm]

131. Nitrosochloramphenicol transport, reversible, hypothetical reaction
   Nitrosochloramphenicol [extracellular] <-> Nitrosochloramphenicol [cytoplasm]

132. Nitrazepam transport, reversible, hypothetical reaction
   Nitrazepam, Benzalin, Neozepam [extracellular] <-> Nitrazepam, Benzalin, Neozepam [cytoplasm]

133. Copper transport via ABC system, EC 3.6.3.4
   ATP [cytoplasm] + Cu2+ [extracellular] + Water [cytoplasm] -> ADP [cytoplasm] + Cu2+ [cytoplasm] + proton [cytoplasm] + hydrogenphosphate [cytoplasm]
   Genes: FI9785_RS08220 or FI9785_RS06745 or FI9785_RS08485 or WP_012846824.1

134. Copper export via ATPase, EC 3.6.3, 3.6.3.4
   ATP [cytoplasm] + Cu2+ [cytoplasm] + Water [cytoplasm] -> ADP [cytoplasm] + Cu2+ [extracellular] + proton [cytoplasm] + hydrogenphosphate [cytoplasm]
   Genes: FI9785_RS08220 or FI9785_RS08485 or WP_012846824.1 or FI9785_RS06745

135. Folate Transport by ABCa11
   ATP [cytoplasm] + Folate [cytoplasm] + Water [cytoplasm] -> ADP [cytoplasm] + Folate [extracellular] + proton [cytoplasm] + hydrogenphosphate [cytoplasm]
   Genes: 633699.4.322_27.peg or 633699.4.323_27.peg or 633699.4.324_26.peg or 633699.4.392_25.peg

136. Folate Transport via Proton Symport
   Folate [extracellular] + proton [extracellular] <-> Folate [cytoplasm] + proton [cytoplasm]

137. magnesium transport via ABC system, EC 3.6.3.2
   ATP [cytoplasm] + Water [cytoplasm] + magnesium [extracellular] -> ADP [cytoplasm] + proton [cytoplasm] + magnesium [cytoplasm] + hydrogenphosphate [cytoplasm]

138. magnesium transport in/out via permease (no H+)
   magnesium [cytoplasm] <-> magnesium [extracellular]
   Genes: FI9785_RS00050

139. D-ribose transport out via ABC system
   ATP [cytoplasm] + Water [cytoplasm] + D-ribose [cytoplasm] -> ADP [cytoplasm] + proton [cytoplasm] + hydrogenphosphate [cytoplasm] + D-ribose [extracellular]
   Genes: unknown genes and FI9785_RS04330 and unknown gene

140. D-ribose transport via ABC system, EC 3.6.3.17
   ATP [cytoplasm] + Water [cytoplasm] + D-ribose [extracellular] -> ADP [cytoplasm] + proton [cytoplasm] + hydrogenphosphate [cytoplasm] + D-ribose [cytoplasm]
   Genes: (FI9785_RS04330 and unknown genes or FI9785_RS04335

Genes: FI9785_RS06320, FI9785_RS02500, FI9785_RS03240, FI9785_RS03250, FI9785_RS03235, FI9785_RS03260, FI9785_RS07540, FI9785_RS03255, 633699.4.1479.peg, FI9785_RS01095, 633699.4.567_30.peg, FI9785_RS08220, FI9785_RS08485, FI9785_RS06745, FI9785_RS01650, FI9785_RS00970, FI9785_RS08155, FI9785_RS00980, FI9785_RS02865, FI9785_RS08360, FI9785_RS00945, FI9785_RS00975, FI9785_RS08800, FI9785_RS00050, WP_012846824.1, FI9785_RS07125, FI9785_RS00485, FI9785_RS04330, 633699.4.322_27.peg, 633699.4.323_27.peg, 633699.4.324_26.peg, 633699.4.392_25.peg, FI9785_RS07775, FI9785_RS08295, FI9785_RS08290, FI9785_RS02910, FI9785_RS02915, FI9785_RS01965, FI9785_RS07415, FI9785_RS07425, FI9785_RS02375, 633699.4.1479_7.peg, 633699.4.1649_16.peg, 633699.4.1650_16.peg, 633699.4.67_28.peg, 633699.4.68_29.peg, 633699.4.69_26.peg, FI9785_RS08445, FI9785_RS08425, FI9785_RS08435, FI9785_RS00250, FI9785_RS04795, 633699.4.53_27.peg, 633699.4.999_27.peg, FI9785_RS02480, FI9785_RS02475, 633699.4.84_25.peg, 633699.4.85_27.peg, FI9785_RS07740, FI9785_RS01105, FI9785_RS01110, FI9785_RS01100, FI9785_RS07525, FI9785_RS08095, FI9785_RS08105, FI9785_RS00580, FI9785_RS08100, FI9785_RS07530, FI9785_RS03815, FI9785_RS03825, 633699.4.1426_26.peg, 633699.4.1427_27.peg, 633699.4.1428_28.peg, 633699.4.785_25.peg, 633699.4.786_23.peg, 633699.4.787_24.peg, FI9785_RS00795, FI9785_RS08225, WP_012846560.1, FI9785_RS02745, FI9785_RS02735, FI9785_RS02750, FI9785_RS02755, FI9785_RS02740, 633699.4.1441.peg, FI9785_RS05980, FI9785_RS05975, FI9785_RS05990, FI9785_RS05985, 633699.4.633_17.peg, FI9785_RS05040, 633699.4.1046.peg, FI9785_RS04335, FI9785_RS06260, FI9785_RS02515, FI9785_RS08025, FI9785_RS02425, 633699.4.239.peg, FI9785_RS07745, FI9785_RS07755, FI9785_RS05925, FI9785_RS07750